One subsystem of SRR9275445.asm1 (Gibbons-Lab/2021_microbiome_course_data), a genome-scale metabolic model of an organism or community that the file does not name: 17 reactions and 14 genes.
The model file names no subsystems; reactions are grouped by the subsystem or pathway that their identifiers have in BiGG, VMH, KEGG or MetaCyc, so a group may be only a fragment of its pathway.

reaction | equation | compartment | EC | gene rule | PMID
Allantoate amidinohydrolase  reversible | Allantoate + H2O <=> (-)-Ureidoglycolate + Urea | cytosol | 3.5.3.4 | - | -
Phosphoribosylpyrophosphate synthetase | ATP + Alpha-D-Ribose 5-phosphate <=> AMP + H+ + 5-Phospho-alpha-D-ribose 1-diphosphate | cytosol | 2.7.6.1 | k141_48_41 or k141_64_3 | -
ATP phosphoribosyltransferase | ATP + 5-Phospho-alpha-D-ribose 1-diphosphate => Diphosphate + 1-(5-Phosphoribosyl)-ATP | cytosol | 2.4.2.17 | k141_38_10 | -
Phosphoribosyl-ATP pyrophosphatase | H2O + 1-(5-Phosphoribosyl)-ATP => H+ + Diphosphate + 1-(5-Phosphoribosyl)-AMP | cytosol | 3.6.1.31 | k141_38_9 or k141_42_4 or k141_7_16 | -
Phosphoribosyl-AMP cyclohydrolase | H2O + 1-(5-Phosphoribosyl)-AMP => 1-(5-Phosphoribosyl)-5-[(5-phosphoribosylamino)methylideneamino]imidazole-4-carboxamide | cytosol | 3.5.4.19 | k141_42_4 or k141_7_16 | -
1-(5-phosphoribosyl)-5-[(5-phosphoribosylamino)methylideneamino)imidazole-4-carboxamide isomerase | 1-(5-Phosphoribosyl)-5-[(5-phosphoribosylamino)methylideneamino]imidazole-4-carboxamide <=> 5-[(5-phospho-1-deoxyribulos-1-ylamino)methylideneamino]-1-(5-phosphoribosyl)imidazole-4-carboxamide | cytosol | 5.3.1.16 | k141_42_9 or k141_7_17 | -
Imidazole-glycerol-3-phosphate synthase | L-Glutamine + 5-[(5-phospho-1-deoxyribulos-1-ylamino)methylideneamino]-1-(5-phosphoribosyl)imidazole-4-carboxamide => 5-Amino-1-(5-Phospho-D-ribosyl)imidazole-4-carboxamide + D-erythro-1-(Imidazol-4-yl)glycerol 3-phosphate + L-Glutamate + H+ | cytosol | 2.4.2.-, 4.1.3.- | k141_7_17 or (k141_42_8 and k141_7_17) | -
Imidazoleglycerol-phosphate dehydratase | D-erythro-1-(Imidazol-4-yl)glycerol 3-phosphate => H2O + 3-(Imidazol-4-yl)-2-oxopropyl phosphate | cytosol | 4.2.1.19 | k141_42_6 | -
Histidinol-phosphate transaminase | L-Glutamate + 3-(Imidazol-4-yl)-2-oxopropyl phosphate => 2-Oxoglutarate + L-Histidinol phosphate | cytosol | 2.6.1.9 | k141_42_5 or k141_42_8 or k141_67_150 | -
Histidinol-phosphatase | H2O + L-Histidinol phosphate => L-Histidinol + Phosphate | cytosol | 3.1.3.15 | k141_42_6 | -
Histidinol dehydrogenase, cytosol | H2O + L-Histidinol + 2 NAD+ => 3 H+ + L-Histidine + 2 NADH | cytosol | 1.1.1.23 | k141_42_4 | -
Histidase r | L-Histidine => Ammonium + Urocanate | cytosol | 4.3.1.3 | k141_34_10 | -
Urocanase | H2O + Urocanate => 4-Imidazolone-5-propanoate | cytosol | 4.2.1.49 | - | -
Imidazolonepropionase | 4-Imidazolone-5-propanoate + H2O => N-Formimidoyl-L-glutamate | cytosol | 3.5.2.7 | k141_11_2 | -
Histidinol dehydrogenase | H2O + L-Histidinol + 2 NAD+ => 3 H+ + L-Histidine + 2 NADH | cytosol | 1.1.1.23 | k141_42_4 | -
Histidinol dehydrogenase step (Histidinal forming) | L-Histidinol + NAD+ <=> H+ + L-histidinal + NADH | cytosol | - | k141_42_4 | -
Histidinol dehydrogenase (histidine forming) | H2O + L-histidinal + NAD+ => 2 H+ + L-Histidine + NADH | cytosol | - | k141_42_4 | -

Genes: k141_38_10, k141_42_4, k141_34_10, k141_42_6, k141_42_5, k141_42_8, k141_67_150, k141_7_17, k141_11_2, k141_7_16, k141_38_9, k141_42_9, k141_48_41, k141_64_3

Subsystem: Histidine metabolism